Cardiolipin Biosynthesis CL(14:0/17:0/i-21:0/a-25:0) (SMP0274898)

Organism: Mus musculus
Category: Metabolite Pathway / Metabolic

Summary
Cardiolipin (CL) is an important component of the inner mitochondrial membrane where it constitutes about 20% of the total lipid composition. It is essential for the optimal function of numerous enzymes that are involved in mitochondrial energy metabolism (Wikipedia). Cardiolipin biosynthesis occurs mainly in the mitochondria, but there also exists an alternative synthesis route for CDP-diacylglycerol that takes place in the endoplasmic reticulum. This second route may supplement this pathway. All membrane-localized enzymes are coloured dark green in the image. First, dihydroxyacetone phosphate (or glycerone phosphate) from glycolysis is used by the cytosolic enzyme glycerol-3-phosphate dehydrogenase [NAD(+)] to synthesize sn-glycerol 3-phosphate. Second, the mitochondrial outer membrane enzyme glycerol-3-phosphate acyltransferase esterifies an acyl-group to the sn-1 position of sn-glycerol 3-phosphate to form 1-acyl-sn-glycerol 3-phosphate (lysophosphatidic acid or LPA). Third, the enzyme 1-acyl-sn-glycerol-3-phosphate acyltransferase converts LPA into phosphatidic acid (PA or 1,2-diacyl-sn-glycerol 3-phosphate) by esterifying an acyl-group to the sn-2 position of the glycerol backbone. PA is then transferred to the inner mitochondrial membrane to continue cardiolipin synthesis. Fourth, magnesium-dependent phosphatidate cytidylyltransferase catalyzes the conversion of PA into CDP-diacylglycerol. Fifth, CDP-diacylglycerol--glycerol-3-phosphate 3-phosphatidyltransferase synthesizes phosphatidylglycerophosphate (PGP). Sixth, phosphatidylglycerophosphatase and protein-tyrosine phosphatase dephosphorylates PGP to form phosphatidylglycerol (PG). Last, cardiolipin synthase catalyzes the synthesis of cardiolipin by transferring a phosphatidyl group from a second CDP-diacylglycerol to PG. It requires a divalent metal cation cofactor.

References
PMID 3027100, PMID 3755721, PMID 3015943, PMID 1721057, PMID 16682971, PMID 16141072